Lactobacillus nodensis DSM 19682 = JCM 14932 = NBRC 107160 (Tjmoutinho/Lactobacillus): genome-scale metabolic model of Companilactobacillus nodensis DSM 19682 = JCM 14932 = NBRC 107160
File 1423775.4.xml in the GitHub repository Tjmoutinho/Lactobacillus.

The model has 1009 reactions, 1082 metabolites and 543 genes. Metabolites by compartment: cytosol 982, extracellular 100.
The model file names no subsystems; reactions are grouped by the subsystem or pathway that their identifiers have in BiGG, VMH, KEGG or MetaCyc, so a group may be only a fragment of its pathway.

Subsystems (reactions, genes):
- Reactions with no subsystem: 254, 212
- Transport: 109, 89
- Exchange and demand reactions: 101, 0
- Purine metabolism: 41, 36
- Pyrimidine metabolism: 27, 30
- Glycolysis / Gluconeogenesis: 19, 25
- Galactose metabolism: 19, 18
- Histidine metabolism: 18, 18
- Glycine, serine and threonine metabolism: 18, 21
- Arginine and proline metabolism: 15, 11
- Porphyrin and chlorophyll metabolism: 15, 3
- Amino sugar and nucleotide sugar metabolism: 14, 14
- Valine, leucine and isoleucine degradation: 13, 5
- Pentose phosphate pathway: 13, 17
- Pyruvate metabolism: 12, 16
- Pantothenate and CoA biosynthesis: 11, 8
- Phenylalanine, tyrosine and tryptophan biosynthesis: 11, 11
- One carbon pool by folate: 11, 8
- Alanine, aspartate and glutamate metabolism: 10, 11
- Folate biosynthesis: 9, 6
- Starch and sucrose metabolism: 9, 11
- Vitamin B6 metabolism: 9, 5
- Terpenoid backbone biosynthesis: 9, 8
- Ubiquinone and other terpenoid-quinone biosynthesis: 9, 6
- Cysteine and methionine metabolism: 8, 10
- Glycerophospholipid metabolism: 8, 8
- Nicotinate and nicotinamide metabolism: 8, 8
- Peptidoglycan biosynthesis: 7, 5
- Propanoate metabolism: 7, 9
- Lysine biosynthesis: 7, 4
- Fructose and mannose metabolism: 7, 9
- Naphthalene degradation: 7, 6
- Primary bile acid biosynthesis: 6, 6
- Fatty acid elongation: 6, 1
- Inositol phosphate metabolism: 6, 6
- Anthocyanin biosynthesis: 6, 1
- Pentose and glucuronate interconversions: 6, 8
- Glyoxylate and dicarboxylate metabolism: 6, 6
- Citrate cycle (TCA cycle): 5, 3
- Geraniol degradation: 4, 2
- Retinol metabolism: 4, 6
- Carbon fixation in photosynthetic organisms: 4, 4
- Streptomycin biosynthesis: 4, 5
- Thiamine metabolism: 4, 3
- Glutathione metabolism: 4, 4
- Glycerolipid metabolism: 4, 9
- Methane metabolism: 3, 5
- Phosphonate and phosphinate metabolism: 3, 3
- Phenylalanine metabolism: 3, 5
- Riboflavin metabolism: 3, 2
- Isoquinoline alkaloid biosynthesis: 3, 1
- Drug metabolism - cytochrome P450: 3, 5
- Tryptophan metabolism: 3, 2
- D-Glutamine and D-glutamate metabolism: 3, 3
- Limonene and pinene degradation: 2, 1
- glycerol-3-phosphate to cytochrome bo oxidase electron transfer: 2, 1
- Taurine and hypotaurine metabolism: 2, 3
- Fatty Acid Degradation: 2, 6
- Steroid biosynthesis: 2, 1
- Sphingolipid metabolism: 2, 3
- Arachidonic acid metabolism: 2, 1
- Ether lipid metabolism: 2, 1
- superpathway of chorismate metabolism: 2, 1
- Polycyclic aromatic hydrocarbon degradation: 2, 1
- Lysine degradation: 2, 1
- Chloroalkane and chloroalkene degradation: 2, 5
- Aminobenzoate degradation: 2, 1
- Valine, leucine and isoleucine biosynthesis: 2, 2
- D-Alanine metabolism: 2, 2
- Carotenoid biosynthesis: 2, 2
- Drug metabolism - other enzymes: 2, 2
- Tyrosine metabolism: 2, 6
- Fatty acid biosynthesis: 2, 0
- Biosynthesis of siderophore group nonribosomal peptides: 1, 1
- S-adenosyl-L-methionine cycle I: 1, 1
- superpathway of purines degradation in plants: 1, 1
- (aminomethyl)phosphonate degradation: 1, 1
- pyruvate fermentation to opines: 1, 1
- poly(ribitol phosphate) wall teichoic acid biosynthesis I (B. subtilis): 1, 1
- fructan biosynthesis: 1, 2
- glycerol degradation I: 1, 2
- citrate lyase activation: 1, 1
- Clavulanic acid biosynthesis: 1, 2
- Synthesis and degradation of ketone bodies: 1, 1
- 1,3-propanediol biosynthesis (engineered): 1, 2
- Lipoic acid metabolism: 1, 1
- succinoglycan biosynthesis: 1, 2
- Flavone and flavonol biosynthesis: 1, 1
- Butanoate metabolism: 1, 1
- rubber biosynthesis: 1, 1
- beta-Alanine metabolism: 1, 1
- Nitrogen metabolism: 1, 1
- sophoraflavanone G biosynthesis: 1, 1
- heterolactic fermentation: 1, 2
- ATP biosynthesis: 1, 5
- Lipopolysaccharide biosynthesis: 1, 1
- superpathway of methylglyoxal degradation: 1, 3
- aerobic respiration I (cytochrome c): 1, 1
- dibenzothiophene desulfurization: 1, 2
- Cyanoamino acid metabolism: 1, 1
- Metabolism of xenobiotics by cytochrome P450: 1, 5
- Ascorbate and aldarate metabolism: 1, 1
- Glycosphingolipid biosynthesis - ganglio series: 1, 1
- Benzoate degradation: 1, 1
- L-lysine biosynthesis V: 1, 1
- Sesquiterpenoid and triterpenoid biosynthesis: 1, 1
- Atrazine degradation: 1, 2
- superpathway of cytosolic glycolysis (plants), pyruvate dehydrogenase and TCA cycle: 1, 1
- C5-Branched dibasic acid metabolism: 1, 1
- sedoheptulose bisphosphate bypass: 1, 2
- pentose phosphate pathway (oxidative branch) I: 1, 1
- Caprolactam degradation: 1, 1
- 2'-deoxymugineic acid phytosiderophore biosynthesis: 1, 1
- superpathway of pentose and pentitol degradation: 1, 2
- enterobacterial common antigen biosynthesis: 1, 0
- glycine betaine biosynthesis IV (from glycine): 1, 0

Biomass reaction GramPositiveBiomass auto biomass: 41.2914 ATP + 0.00793966 NAD + 0.00793966 NADP + 0.00793966 CoA + 0.00793966 FAD + 0.00793966 Pyridoxal phosphate + 0.00793966 S-Adenosyl-L-methionine + 0.261005 L-Glutamate + 0.00793966 Heme + 0.00793966 Mn2+ + 0.409331 Glycine + 0.00793966 Zn2+ + 0.267561 L-Alanine + 0.0424026 GTP + 0.323695 L-Lysine + 0.148326 L-Aspartate + 0.00793966 GSH + 0.00793966 Sulfate + 0.193398 L-Arginine + 0.0261242 CTP + 0.261005 L-Glutamine + 0.216753 L-Serine + 0.00793966 TPP + 0.00793966 Cu2+ + 0.113498 L-Methionine + 0.0282247 UTP + 0.00793966 Ca2+ + 0.0544956 L-Tryptophan + 0.176189 L-Phenylalanine + 41.257 H+ + 0.11104 L-Tyrosine + 0.056954 L-Cysteine + 0.00793966 Tetrahydrofolate + 0.00793966 Cl- + 0.34746 L-Leucine + 0.0167792 dATP + 0.00793966 Putrescine + 0.0819482 L-Histidine + 0.161028 L-Proline + 0.148326 L-Asparagine + 0.00793966 Co2+ + 0.307716 L-Valine + 0.186842 L-Threonine + 0.00793966 Calomide + 0.00793966 10-Formyltetrahydrofolate + 0.00793966 K+ + 0.00793966 Riboflavin + 0.0100976 dGTP + 0.00793966 Mg + 0.00793966 Spermidine + 0.270429 L-Isoleucine + 0.00793966 5-Methyltetrahydrofolate + 0.0100976 dCTP + 0.0167792 TTP + 0.00793966 Siroheme + 0.00180606 Bactoprenyl diphosphate + 0.00793966 Fe2+ + 0.00793966 fe3 + 0.00180606 tcam + 0.00793966 ACP + 0.00793966 2-Demethylmenaquinone 8 + 0.00793966 Menaquinone 8 + 0.00858713 phosphatidylethanolamine dioctadecanoyl + 0.00858713 Phosphatidylglycerol dioctadecanoyl + 0.00793966 Ubiquinone-8 + 0.00180606 Peptidoglycan polymer (n subunits) + 0.00180606 glycerol teichoic acid (n=45), linked, unsubstituted + 0.00180606 glycerol teichoic acid (n=45), linked, D-ala substituted + 0.00180606 glycerol teichoic acid (n=45), linked, glucose substituted + 0.00858713 Diisoheptadecanoylphosphatidylethanolamine + 0.00858713 Dianteisoheptadecanoylphosphatidylethanolamine + 0.00858713 Diisoheptadecanoylphosphatidylglycerol + 0.00858713 Dianteisoheptadecanoylphosphatidylglycerol + 0.00180606 Stearoyllipoteichoic acid (n=24), linked, unsubstituted + 0.00180606 Isoheptadecanoyllipoteichoic acid (n=24), linked, unsubstituted + 0.00180606 Anteisoheptadecanoyllipoteichoic acid (n=24), linked, unsubstituted + 0.00180606 Stearoyllipoteichoic acid (n=24), linked, glucose substituted + 0.00180606 Isoheptadecanoyllipoteichoic acid (n=24), linked, glucose substituted + 0.00180606 Anteisoheptadecanoyllipoteichoic acid (n=24), linked, glucose substituted + 0.00180606 Stearoyllipoteichoic acid (n=24), linked, N-acetyl-D-glucosamine + 0.00180606 Isoheptadecanoyllipoteichoic acid (n=24), linked, N-acetyl-D-glucosamine + 0.00180606 Anteisoheptadecanoyllipoteichoic acid (n=24), linked, N-acetyl-D-glucosamine + 0.00180606 Stearoyllipoteichoic acid (n=24), linked, D-alanine substituted + 0.00180606 Isoheptadecanoyllipoteichoic acid (n=24), linked, D-alanine substituted + 0.00180606 Anteisoheptadecanoyllipoteichoic acid (n=24), linked, D-alanine substituted + 0.00858713 Stearoylcardiolipin (B. subtilis) + 0.00858713 Isoheptadecanoylcardiolipin (B. subtilis) + 0.00858713 Anteisoheptadecanoylcardiolipin (B. subtilis) + Protein biosynthesis + DNA replication + RNA transcription => 45.354 H2O + 41.257 ADP + 41.2491 Phosphate + 0.1849 PPi + 0.00793966 Dimethylbenzimidazole + 0.00793966 Cobinamide + Biomass + 0.00793966 apo-ACP + 0.00722423 Peptidoglycan polymer (n-1 subunits)